Pathway: Histidine metabolism - Listeria monocytogenes CLIP 80459 (serotype 4b)
KEGG pathway lmc00340
Organism: Listeria monocytogenes CLIP 80459 (serotype 4b) (Prokaryotes > Bacteria > Bacilli > Listeria)
Derived from the reference map by orthology, which does not show that the pathway is active here.
Class: Metabolism > Amino acid metabolism

[Histidine biosynthesis, PRPP => histidine (module M00026, complete in this genome)]
1. 5-Phospho-alpha-D-ribose 1-diphosphate <=> 1-(5-Phospho-D-ribosyl)-ATP. 1-(5-Phospho-D-ribosyl)-ATP + Diphosphate <=> ATP + 5-Phospho-alpha-D-ribose 1-diphosphate (R01071, EC 2.4.2.17). Catalysed by ATP phosphoribosyltransferase: hisG (Lm4b_00594); ATP phosphoribosyltransferase regulatory subunit: hisZ (Lm4b_00595).
2. 1-(5-Phospho-D-ribosyl)-ATP => Phosphoribosyl-AMP. 1-(5-Phospho-D-ribosyl)-ATP + H2O <=> Phosphoribosyl-AMP + Diphosphate (R04035, EC 3.6.1.31). Catalysed by phosphoribosyl-ATP pyrophosphohydrolase: Lm4b_00587.
3. Phosphoribosyl-AMP => 5-(5-Phospho-D-ribosylaminoformimino)-1-(5-phosphoribosyl)-imidazole-4-carboxamide. Phosphoribosyl-AMP + H2O <=> 5-(5-Phospho-D-ribosylaminoformimino)-1-(5-phosphoribosyl)-imidazole-4-carboxamide (R04037, EC 3.5.4.19). Catalysed by phosphoribosyl-AMP cyclohydrolase: Lm4b_00588.
4. 5-(5-Phospho-D-ribosylaminoformimino)-1-(5-phosphoribosyl)-imidazole-4-carboxamide <=> N-(5'-Phospho-D-1'-ribulosylformimino)-5-amino-1-(5''-phospho-D-ribosyl)-4-imidazolecarboxamide (R04640, EC 5.3.1.16). Catalysed by phosphoribosylformimino-5-aminoimidazole carboxamide ribotide isomerase: hisA (Lm4b_00590).
5. N-(5'-Phospho-D-1'-ribulosylformimino)-5-amino-1-(5''-phospho-D-ribosyl)-4-imidazolecarboxamide => D-erythro-1-(Imidazol-4-yl)glycerol 3-phosphate. N-(5'-Phospho-D-1'-ribulosylformimino)-5-amino-1-(5''-phospho-D-ribosyl)-4-imidazolecarboxamide + L-Glutamine <=> D-erythro-1-(Imidazol-4-yl)glycerol 3-phosphate + 1-(5'-Phosphoribosyl)-5-amino-4-imidazolecarboxamide + L-Glutamate (R04558, EC 4.3.2.10). Catalysed by imidazole glycerol-phosphate synthase subunit HisF: hisF (Lm4b_00589); imidazole glycerol-phosphate synthase subunit HisH: hisH (Lm4b_00591).
6. D-erythro-1-(Imidazol-4-yl)glycerol 3-phosphate => 3-(Imidazol-4-yl)-2-oxopropyl phosphate. D-erythro-1-(Imidazol-4-yl)glycerol 3-phosphate <=> 3-(Imidazol-4-yl)-2-oxopropyl phosphate + H2O (R03457, EC 4.2.1.19). Catalysed by imidazoleglycerol-phosphate dehydratase: hisB (Lm4b_00592).
7. 3-(Imidazol-4-yl)-2-oxopropyl phosphate <=> L-Histidinol phosphate. L-Histidinol phosphate + 2-Oxoglutarate <=> 3-(Imidazol-4-yl)-2-oxopropyl phosphate + L-Glutamate (R03243, EC 2.6.1.9). Catalysed by histidinol-phosphate aminotransferase: hisC (Lm4b_01942).
8. L-Histidinol phosphate => L-Histidinol. L-Histidinol phosphate + H2O <=> L-Histidinol + Orthophosphate (R03013, EC 3.1.3.15). Catalysed by histidinol-phosphatase (PHP family): hisJ (Lm4b_00596).
9. L-Histidinol => L-Histidinal. L-Histidinol + NAD+ <=> L-Histidinal + NADH + H+ (R03012, EC 1.1.1.23). Catalysed by histidinol dehydrogenase: hisD (Lm4b_00593).
10. L-Histidinal => L-Histidine. L-Histidinal + H2O + NAD+ <=> L-Histidine + NADH + H+ (R01163, EC 1.1.1.23). Catalysed by histidinol dehydrogenase: hisD.

[Modules complete in this genome]
- Histidine biosynthesis, PRPP => histidine (M00026)
